A KEGG organism pathway
Organism: Moraxella canis (Prokaryotes > Bacteria > other Gammaproteobacteria > Moraxella)
Genes are placed on KEGG's reference pathway by orthology. The organism may not use every step.
Only part of this genome's gene assignments is listed here. (part 4 of 4)

Further reactions
2-Chloro-3-oxoadipate <=> 2,5-Dichloro-4-oxohex-2-enedioate. 2,5-Dichloro-4-oxohex-2-enedioate + 2 NADH + 2 H+ <=> 2-Chloro-3-oxoadipate + Hydrochloric acid + 2 NAD+ (R06848, EC 1.3.1.32). Catalysed by maleylacetate reductase: U0021_02330.
L-Glutamate <=> L-Glutamine. L-Glutamine + H2O <=> L-Glutamate + Ammonia (R00256, EC 6.3.5.5). Catalysed by carbamoyl-phosphate synthase large subunit: carB; carbamoyl-phosphate synthase small subunit: carA.
L-Glutamate <=> D-Glutamate (R00260, EC 5.1.1.3). Catalysed by glutamate racemase: murI (U0021_05985).
2-Oxoglutarate <=> L-Glutamate. 2 L-Glutamate + NADP+ <=> L-Glutamine + 2-Oxoglutarate + NADPH + H+ (R00114, EC 1.4.1.13). Catalysed by glutamate synthase (NADPH) large chain: gltB.
L-Glutamate <=> (S)-1-Pyrroline-5-carboxylate. (S)-1-Pyrroline-5-carboxylate + NAD+ + 2 H2O <=> L-Glutamate + NADH + H+ (R00707, EC 1.2.1.88). Catalysed by RHH-type transcriptional regulator, proline utilization regulon repressor / proline dehydrogenase / delta 1-pyrroline-5-carboxylate dehydrogenase: putA.
L-erythro-4-Hydroxyglutamate <=> L-1-Pyrroline-3-hydroxy-5-carboxylate. L-1-Pyrroline-3-hydroxy-5-carboxylate + NAD+ + 2 H2O <=> L-erythro-4-Hydroxyglutamate + NADH + H+ (R04444, EC 1.2.1.88). Catalysed by RHH-type transcriptional regulator, proline utilization regulon repressor / proline dehydrogenase / delta 1-pyrroline-5-carboxylate dehydrogenase: putA.
L-erythro-4-Hydroxyglutamate <=> L-1-Pyrroline-3-hydroxy-5-carboxylate. L-1-Pyrroline-3-hydroxy-5-carboxylate + NADP+ + 2 H2O <=> L-erythro-4-Hydroxyglutamate + NADPH + H+ (R04445, EC 1.2.1.88). Catalysed by RHH-type transcriptional regulator, proline utilization regulon repressor / proline dehydrogenase / delta 1-pyrroline-5-carboxylate dehydrogenase: putA.
L-erythro-4-Hydroxyglutamate <=> L-4-Hydroxyglutamate semialdehyde. L-erythro-4-Hydroxyglutamate + NADH + H+ <=> L-4-Hydroxyglutamate semialdehyde + NAD+ + H2O (R05051, EC 1.2.1.88). Catalysed by RHH-type transcriptional regulator, proline utilization regulon repressor / proline dehydrogenase / delta 1-pyrroline-5-carboxylate dehydrogenase: putA.
Glycine <=> L-Threonine. L-Threonine <=> Glycine + Acetaldehyde (R00751, EC 4.1.2.48). Catalysed by threonine aldolase: U0021_02730.
Acetaldehyde <=> Acetate. Acetaldehyde + NAD+ + H2O <=> Acetate + NADH + H+ (R00710, EC 1.2.1.3). Catalysed by aldehyde dehydrogenase (NAD+): U0021_09125.
Acetaldehyde <=> Acetate. Acetaldehyde + NADP+ + H2O <=> Acetate + NADPH + H+ (R00711, EC 1.2.1.-). Catalysed by aldehyde dehydrogenase: U0021_07890.
Pyruvate <=> (R)-Lactate. (R)-Lactate + 2 Ferricytochrome c <=> Pyruvate + 2 Ferrocytochrome c + 2 H+ (R00197, EC 1.1.2.4). Catalysed by D-lactate dehydrogenase (cytochrome): U0021_06545.
Pyruvate <=> Acetyl-CoA. Pyruvate + CoA + NAD+ <=> Acetyl-CoA + CO2 + NADH + H+ (R00209, EC 1.2.1.104). Catalysed by pyruvate dehydrogenase E1 component: aceE (U0021_00005); dihydrolipoyl dehydrogenase: lpdA; pyruvate dehydrogenase E2 component (dihydrolipoyllysine-residue acetyltransferase): U0021_00010.
L-Cysteine <=> D-Cysteine (R00903, EC 5.1.1.10). Catalysed by amino-acid racemase: alr.
Oxaloacetate <=> L-Aspartate. L-Aspartate + H2O + Oxygen <=> Oxaloacetate + Ammonia + Hydrogen peroxide (R00357, EC 1.4.3.16). Catalysed by L-aspartate oxidase: nadB.
2-Oxoglutarate <=> Succinyl-CoA. 2-Oxoglutarate + CoA + NAD+ <=> Succinyl-CoA + CO2 + NADH + H+ (R08549, EC 1.2.1.105). Catalysed by 2-oxoglutarate dehydrogenase E1 component: U0021_05325; dihydrolipoyl dehydrogenase: lpdA; 2-oxoglutarate dehydrogenase E2 component (dihydrolipoamide succinyltransferase): odhB.
L-Glutamine <=> D-Glutamine (R00579, EC 5.1.1.10). Catalysed by amino-acid racemase: alr.
2-Methylprop-2-enoyl-CoA <=> (S)-3-Hydroxyisobutyryl-CoA. 2-Methylprop-2-enoyl-CoA + H2O <=> (S)-3-Hydroxyisobutyryl-CoA (R04224, EC 4.2.1.17). Catalysed by 3-hydroxyacyl-CoA dehydrogenase / enoyl-CoA hydratase / 3-hydroxybutyryl-CoA epimerase / enoyl-CoA isomerase: fadB.
(S)-Methylmalonate semialdehyde <=> Methylmalonate. (S)-Methylmalonate semialdehyde + NAD+ + H2O <=> Methylmalonate + NADH + H+ (R03869, EC 1.2.1.3). Catalysed by aldehyde dehydrogenase (NAD+): U0021_09125.
(S)-Methylmalonate semialdehyde <=> L-3-Aminoisobutanoate. L-3-Aminoisobutanoate + 2-Oxoglutarate <=> (S)-Methylmalonate semialdehyde + L-Glutamate (R04188, EC 2.6.1.22). Catalysed by 4-aminobutyrate aminotransferase / (S)-3-amino-2-methylpropionate transaminase / 5-aminovalerate transaminase: gabT.
Phenylpyruvate <=> 2-Hydroxyphenylacetate. Phenylpyruvate + Oxygen <=> 2-Hydroxyphenylacetate + CO2 (R01372, EC 1.13.11.27). Catalysed by 4-hydroxyphenylpyruvate dioxygenase: hppD.
Benzene-1,2,4-triol <=> 2-Maleylacetate. Benzene-1,2,4-triol + Oxygen <=> 2-Maleylacetate (R03891, EC 1.13.11.37). Catalysed by hydroxyquinol 1,2-dioxygenase: U0021_02315.
Benzene-1,2,4-triol <=> 3-Hydroxy-cis,cis-muconate. Benzene-1,2,4-triol + Oxygen <=> 3-Hydroxy-cis,cis-muconate (R04061, EC 1.13.11.37). Catalysed by hydroxyquinol 1,2-dioxygenase: U0021_02315.
L-Phenylalanine <=> L-Tyrosine. Tetrahydrobiopterin + L-Phenylalanine + Oxygen <=> Dihydrobiopterin + L-Tyrosine + H2O (R01795, EC 1.14.16.1). Catalysed by phenylalanine-4-hydroxylase: phhA (U0021_08135).
GTP <=> GMP. GTP + H2O <=> GMP + Diphosphate (R00426, EC 3.6.1.9). Catalysed by nucleoside triphosphate diphosphatase: mazG.
GTP <=> Guanosine 3'-diphosphate 5'-triphosphate. ATP + GTP <=> AMP + Guanosine 3'-diphosphate 5'-triphosphate (R00429, EC 2.7.6.5). Catalysed by GTP pyrophosphokinase: U0021_05635; GTP diphosphokinase / guanosine-3',5'-bis(diphosphate) 3'-diphosphatase: U0021_06790.
Guanosine 3',5'-bis(diphosphate) <=> GDP. Guanosine 3',5'-bis(diphosphate) + H2O <=> GDP + Diphosphate (R00336, EC 3.1.7.2). Catalysed by GTP diphosphokinase / guanosine-3',5'-bis(diphosphate) 3'-diphosphatase: U0021_06790.
Guanine <=> GMP. GMP + Diphosphate <=> Guanine + 5-Phospho-alpha-D-ribose 1-diphosphate (R01229, EC 2.4.2.8). Catalysed by hypoxanthine phosphoribosyltransferase: hpt (U0021_07400).
Xanthine <=> Xanthosine 5'-phosphate. Xanthosine 5'-phosphate + Diphosphate <=> Xanthine + 5-Phospho-alpha-D-ribose 1-diphosphate (R02142, EC 2.4.2.8). Catalysed by hypoxanthine phosphoribosyltransferase: hpt.
dGTP <=> dGMP. dGTP + H2O <=> dGMP + Diphosphate (R01855, EC 3.6.1.-). Catalysed by XTP/dITP diphosphohydrolase: rdgB (U0021_05360).
Tetrahydrofolate <=> 10-Formyltetrahydrofolate. 10-Formyltetrahydrofolate + H2O <=> Formate + Tetrahydrofolate (R00944, EC 3.5.1.10). Catalysed by formyltetrahydrofolate deformylase: purU (U0021_02235).
Tetrahydrofolate <=> 10-Formyltetrahydrofolate. L-Methionyl-tRNA + 10-Formyltetrahydrofolate <=> Tetrahydrofolate + N-Formylmethionyl-tRNA (R03940, EC 2.1.2.9). Catalysed by methionyl-tRNA formyltransferase: fmt (U0021_04880).
Tetrahydrofolate <=> 5,10-Methenyltetrahydrofolate. 5'-Phosphoribosylglycinamide + 5,10-Methenyltetrahydrofolate + H2O <=> 5'-Phosphoribosyl-N-formylglycinamide + Tetrahydrofolate (R04326, EC 2.1.2.2). Catalysed by phosphoribosylglycinamide formyltransferase 1: purN.
P1,P4-Bis(5'-adenosyl)tetraphosphate <=> ADP. P1,P4-Bis(5'-adenosyl)tetraphosphate + H2O <=> 2 ADP (R00125, EC 3.6.1.41). Catalysed by bis(5'-nucleosyl)-tetraphosphatase (symmetrical): U0021_00620.
ATP <=> AMP. ATP + H2O <=> AMP + Diphosphate (R00087, EC 3.6.1.9). Catalysed by nucleoside triphosphate diphosphatase: mazG.
dADP <=> dAMP. ATP + dAMP <=> ADP + dADP (R01547, EC 2.7.4.3). Catalysed by adenylate kinase: adk.
IMP <=> Hypoxanthine. IMP + Diphosphate <=> Hypoxanthine + 5-Phospho-alpha-D-ribose 1-diphosphate (R01132, EC 2.4.2.8). Catalysed by hypoxanthine phosphoribosyltransferase: hpt.
Dimethylallyl diphosphate <=> tRNA containing 6-isopentenyladenosine. Dimethylallyl diphosphate + tRNA adenine <=> Diphosphate + tRNA containing 6-isopentenyladenosine (R01122, EC 2.5.1.75). Catalysed by tRNA dimethylallyltransferase: miaA (U0021_00370).
3-Methyl-2-oxobutanoic acid <=> L-Valine. L-Valine + Pyruvate <=> 3-Methyl-2-oxobutanoic acid + L-Alanine (R01215, EC 2.6.1.66). Catalysed by valine--pyruvate aminotransferase: U0021_04970; alanine-synthesizing transaminase: U0021_01085.
D-Fructose 1-phosphate <=> Glycerone phosphate. D-Fructose 1-phosphate <=> Glycerone phosphate + D-Glyceraldehyde (R02568, EC 4.1.2.13). Catalysed by fructose-bisphosphate aldolase, class II: fba.
CTP <=> CMP. CTP + H2O <=> CMP + Diphosphate (R00515, EC 3.6.1.9). Catalysed by nucleoside triphosphate diphosphatase: mazG.
CDP <=> CMP. ATP + CMP <=> ADP + CDP (R00512, EC 2.7.4.25). Catalysed by CMP/dCMP kinase: cmk (U0021_09750).
dCTP <=> dUTP. dCTP + H2O <=> dUTP + Ammonia (R02325, EC 3.5.4.13). Catalysed by dCTP deaminase: dcd (U0021_01700).
dUDP <=> dUMP. ATP + dUMP <=> ADP + dUDP (R02098, EC 2.7.4.9). Catalysed by dTMP kinase: tmk.
L-Serine <=> D-Serine (R00589, EC 5.1.1.10). Catalysed by amino-acid racemase: alr.
L-Serine <=> 5,10-Methylenetetrahydromethanopterin. L-Serine + 5,6,7,8-Tetrahydromethanopterin <=> 5,10-Methylenetetrahydromethanopterin + Glycine + H2O (R09099, EC 2.1.2.1). Catalysed by glycine hydroxymethyltransferase: glyA.
Chitobiose <=> N-Acetyl-D-glucosamine. Chitobiose + H2O <=> 2 N-Acetyl-D-glucosamine (R00022, EC 3.2.1.52). Catalysed by beta-N-acetylhexosaminidase: nagZ (U0021_06315).
Uroporphyrinogen I <=> Coproporphyrinogen I. Uroporphyrinogen I <=> Coproporphyrinogen I + 4 CO2 (R04972, EC 4.1.1.37). Catalysed by uroporphyrinogen decarboxylase: hemE.
Hydroxyproline <=> L-1-Pyrroline-3-hydroxy-5-carboxylate. Hydroxyproline + NAD+ <=> L-1-Pyrroline-3-hydroxy-5-carboxylate + NADH + H+ (R03291, EC 1.5.1.2). Catalysed by pyrroline-5-carboxylate reductase: proC.
Hydroxyproline <=> L-1-Pyrroline-3-hydroxy-5-carboxylate. Hydroxyproline + NADP+ <=> L-1-Pyrroline-3-hydroxy-5-carboxylate + NADPH + H+ (R03293, EC 1.5.1.2). Catalysed by pyrroline-5-carboxylate reductase: proC.
UMP <=> UTP. UTP + H2O <=> UMP + Diphosphate (R00662, EC 3.6.1.9). Catalysed by nucleoside triphosphate diphosphatase: mazG.
UMP <=> Uracil. UMP + Diphosphate <=> Uracil + 5-Phospho-alpha-D-ribose 1-diphosphate (R00966, EC 2.4.2.9). Catalysed by uracil phosphoribosyltransferase: upp (U0021_04005).
Thiamin diphosphate <=> Thiamin monophosphate. Thiamin diphosphate + H2O <=> Thiamin monophosphate + Orthophosphate (R00615, EC 3.6.1.-). Catalysed by ribosome biogenesis GTPase / thiamine phosphate phosphatase: rsgA.
Thiamin diphosphate <=> Thiamin triphosphate. Thiamin diphosphate + ADP <=> Thiamin triphosphate + AMP (R11319, EC 2.7.4.3). Catalysed by adenylate kinase: adk.
Menaquinone <=> Menaquinol. Menaquinone + H+ + NADH <=> Menaquinol + NAD+ (R02964, EC 1.6.5.2). Catalysed by NAD(P)H dehydrogenase (quinone): wrbA (U0021_03000), U0021_09730.
2-Polyprenyl-6-methoxyphenol <=> 2-Polyprenyl-6-methoxy-1,4-benzoquinone. 2-Polyprenyl-6-methoxyphenol + Oxygen <=> 2-Polyprenyl-6-methoxy-1,4-benzoquinone + H2O (R08773, EC 1.14.13.-). Catalysed by 2-octaprenyl-6-methoxyphenol hydroxylase: U0021_01730.
2-Polyprenyl-6-methoxy-1,4-benzoquinone <=> 2-Polyprenyl-3-methyl-6-methoxy-1,4-benzoquinone. 2-Polyprenyl-6-methoxy-1,4-benzoquinone + S-Adenosyl-L-methionine <=> 2-Polyprenyl-3-methyl-6-methoxy-1,4-benzoquinone + S-Adenosyl-L-homocysteine (R08774). Catalysed by demethylmenaquinone methyltransferase / 2-methoxy-6-polyprenyl-1,4-benzoquinol methylase: ubiE.
Links Ubiquinol and Ubiquinone. 2 Ubiquinol + Oxygen + 4 H+ <=> 2 Ubiquinone + 2 H2O + 4 H+ (R11325, EC 7.1.1.7). Catalysed by cytochrome bd ubiquinol oxidase subunit II: cydB (U0021_07875).
UDP-N-acetylmuramoyl-L-alanyl-D-glutamyl-6-carboxy-L-lysyl-D-alanyl-D-alanine <=> Undecaprenyl-diphospho-N-acetylmuramoyl-L-alanyl-D-glutamyl-meso-2,6-diaminopimeloyl-D-alanyl-D-alanine. UDP-N-acetylmuramoyl-L-alanyl-D-glutamyl-6-carboxy-L-lysyl-D-alanyl-D-alanine + di-trans,poly-cis-Undecaprenyl phosphate <=> UMP + Undecaprenyl-diphospho-N-acetylmuramoyl-L-alanyl-D-glutamyl-meso-2,6-diaminopimeloyl-D-alanyl-D-alanine (R05630, EC 2.7.8.13). Catalysed by phospho-N-acetylmuramoyl-pentapeptide-transferase: mraY (U0021_04225).
Undecaprenyl-diphospho-N-acetylmuramoyl-L-alanyl-D-glutamyl-meso-2,6-diaminopimeloyl-D-alanyl-D-alanine <=> Undecaprenyl-diphospho-N-acetylmuramoyl-(N-acetylglucosamine)-L-alanyl-D-glutamyl-meso-2,6-diaminopimeloyl-D-alanyl-D-alanine. Undecaprenyl-diphospho-N-acetylmuramoyl-L-alanyl-D-glutamyl-meso-2,6-diaminopimeloyl-D-alanyl-D-alanine + UDP-N-acetyl-alpha-D-glucosamine <=> Undecaprenyl-diphospho-N-acetylmuramoyl-(N-acetylglucosamine)-L-alanyl-D-glutamyl-meso-2,6-diaminopimeloyl-D-alanyl-D-alanine + UDP (R05032, EC 2.4.1.227). Catalysed by UDP-N-acetylglucosamine--N-acetylmuramyl-(pentapeptide) pyrophosphoryl-undecaprenol N-acetylglucosamine transferase: murG (U0021_06390).
UDP-glucose <=> D-Glucose 1-phosphate. UDP-glucose + H2O <=> UMP + D-Glucose 1-phosphate (R00287, EC 3.6.1.9). Catalysed by nucleoside triphosphate diphosphatase: mazG.
D-Glucuronolactone <=> D-Glucarate. D-Glucuronolactone + NAD+ + 2 H2O <=> D-Glucarate + NADH + H+ (R02957, EC 1.2.1.3). Catalysed by aldehyde dehydrogenase (NAD+): U0021_09125.
Indole-3-acetaldehyde <=> Indole-3-acetate. Indole-3-acetaldehyde + NAD+ + H2O <=> Indole-3-acetate + NADH + H+ (R02678, EC 1.2.1.3). Catalysed by aldehyde dehydrogenase (NAD+): U0021_09125.
3-Oxoadipyl-CoA <=> 3-Oxoadipate. Succinyl-CoA + 3-Oxoadipate <=> Succinate + 3-Oxoadipyl-CoA (R02990, EC 2.8.3.6). Catalysed by 3-oxoadipate CoA-transferase, alpha subunit: U0021_02305, U0021_08385; 3-oxoadipate CoA-transferase, beta subunit: U0021_02300, U0021_08390.
3-Oxoadipate <=> 2-Maleylacetate. 3-Oxoadipate + NAD+ <=> 2-Maleylacetate + NADH + H+ (R02988, EC 1.3.1.32). Catalysed by maleylacetate reductase: U0021_02330.
3-Oxoadipate <=> 2-Maleylacetate. 3-Oxoadipate + NADP+ <=> 2-Maleylacetate + NADPH + H+ (R02989, EC 1.3.1.32). Catalysed by maleylacetate reductase: U0021_02330.
3-Hydroxyanthranilate <=> Cinnavalininate. 2 3-Hydroxyanthranilate + 4 Oxygen <=> Cinnavalininate + 2 Superoxide + 2 Hydrogen peroxide + 2 H+ (R02670, EC 1.11.1.6). Catalysed by catalase: U0021_02850.
Nicotinate D-ribonucleotide <=> Nicotinate. Nicotinate D-ribonucleotide + Diphosphate + ADP + Orthophosphate <=> Nicotinate + 5-Phospho-alpha-D-ribose 1-diphosphate + ATP + H2O + H+ (R01724, EC 6.3.4.21). Catalysed by nicotinate phosphoribosyltransferase: pncB (U0021_01195).
Nicotinate D-ribonucleotide <=> Deamino-NAD+. Deamino-NAD+ + H2O <=> AMP + Nicotinate D-ribonucleotide (R03004, EC 3.6.1.22, 3.6.1.9). Catalysed by NAD+ diphosphatase: nudC (U0021_09805); nucleoside triphosphate diphosphatase: mazG.
NAD+ <=> NADP+. NADPH + NAD+ <=> NADP+ + NADH (R00112, EC 1.6.1.1). Catalysed by NAD(P) transhydrogenase: sthA (U0021_01000).
dGDP <=> dGMP. ATP + dGMP <=> ADP + dGDP (R02090, EC 2.7.4.8). Catalysed by guanylate kinase: gmk.
dCDP <=> dCMP. ATP + dCMP <=> ADP + dCDP (R01665, EC 2.7.4.25). Catalysed by CMP/dCMP kinase: cmk.
L-Alanine <=> D-Alanine (R00401, EC 5.1.1.1). Catalysed by alanine racemase: alr (U0021_00640).
L-Arginine <=> D-Arginine (R00567, EC 5.1.1.10). Catalysed by amino-acid racemase: alr.
Indole <=> L-Tryptophan. L-Serine + Indole <=> L-Tryptophan + H2O (R00674, EC 4.2.1.20). Catalysed by tryptophan synthase alpha chain: trpA; tryptophan synthase beta chain: trpB.
Pyridoxal phosphate <=> Pyridoxamine phosphate. Pyridoxamine phosphate + H2O + Oxygen <=> Pyridoxal phosphate + Ammonia + Hydrogen peroxide (R00277, EC 1.4.3.5). Catalysed by pyridoxamine 5'-phosphate oxidase: pdxH.
O-Phospho-L-serine <=> L-Cysteine. O-Phospho-L-serine + Hydrogen sulfide <=> L-Cysteine + Orthophosphate (R07274, EC 2.5.1.47). Catalysed by cysteine synthase: cysK.
dTTP <=> dTMP. dTTP + H2O <=> dTMP + Diphosphate (R11323, EC 3.6.1.9). Catalysed by nucleoside triphosphate diphosphatase: mazG.
Toluene <=> o-Cresol. Toluene + Oxygen + NADH + H+ <=> o-Cresol + NAD+ + H2O (R03560, EC 1.14.13.243). Catalysed by phenol/toluene 2-monooxygenase (NADH) P3/A3: U0021_08370; phenol/toluene 2-monooxygenase (NADH) P1/A1: U0021_08360; phenol/toluene 2-monooxygenase (NADH) P2/A2: U0021_08365; phenol/toluene 2-monooxygenase (NADH) P4/A4: U0021_08375; phenol/toluene 2-monooxygenase (NADH) P5/A5: U0021_08380; phenol/toluene 2-monooxygenase (NADH) P0/A0: U0021_08355.
o-Cresol <=> 2,3-Dihydroxytoluene. o-Cresol + Oxygen + NADH + H+ <=> 2,3-Dihydroxytoluene + NAD+ + H2O (R03608, EC 1.14.13.243). Catalysed by phenol/toluene 2-monooxygenase (NADH) P3/A3: U0021_08370; phenol/toluene 2-monooxygenase (NADH) P1/A1: U0021_08360; phenol/toluene 2-monooxygenase (NADH) P2/A2: U0021_08365; phenol/toluene 2-monooxygenase (NADH) P4/A4: U0021_08375; phenol/toluene 2-monooxygenase (NADH) P5/A5: U0021_08380; phenol/toluene 2-monooxygenase (NADH) P0/A0: U0021_08355.
7,8-Diaminononanoate <=> 8-Amino-7-(carboxyamino)nonanoate. 7,8-Diaminononanoate + CO2 <=> 8-Amino-7-(carboxyamino)nonanoate (R12933, EC 6.3.3.3). Catalysed by dethiobiotin synthetase: bioD.
3-Hydroxypimeloyl-CoA <=> 3-Oxopimeloyl-CoA. 3-Hydroxypimeloyl-CoA + NAD+ <=> 3-Oxopimeloyl-CoA + NADH + H+ (R05305, EC 1.1.1.35). Catalysed by 3-hydroxyacyl-CoA dehydrogenase / enoyl-CoA hydratase / 3-hydroxybutyryl-CoA epimerase / enoyl-CoA isomerase: fadB.
3-Oxopimeloyl-CoA <=> Glutaryl-CoA. 3-Oxopimeloyl-CoA + CoA <=> Glutaryl-CoA + Acetyl-CoA (R05586, EC 2.3.1.16). Catalysed by acetyl-CoA acyltransferase: fadA.
Tetrahydrobiopterin <=> 4a-Hydroxytetrahydrobiopterin. L-Phenylalanine + Tetrahydrobiopterin + Oxygen <=> L-Tyrosine + 4a-Hydroxytetrahydrobiopterin (R07211, EC 1.14.16.1). Catalysed by phenylalanine-4-hydroxylase: phhA.
4a-Hydroxytetrahydrobiopterin <=> Dihydrobiopterin. 4a-Hydroxytetrahydrobiopterin <=> Dihydrobiopterin + H2O (R04734, EC 4.2.1.96). Catalysed by 4a-hydroxytetrahydrobiopterin dehydratase: U0021_03740.
O-Acetyl-L-serine <=> S-Sulfo-L-cysteine. O-Acetyl-L-serine + Thiosulfate <=> S-Sulfo-L-cysteine + Acetate (R03132, EC 2.5.1.144). Catalysed by S-sulfo-L-cysteine synthase (O-acetyl-L-serine-dependent): cysM (U0021_05660).
S-(Hydroxymethyl)glutathione <=> S-Formylglutathione. S-(Hydroxymethyl)glutathione + NAD+ <=> S-Formylglutathione + NADH + H+ (R06983, EC 1.1.1.284). Catalysed by S-(hydroxymethyl)glutathione dehydrogenase / alcohol dehydrogenase: U0021_07300.
S-Formylglutathione <=> Formate. S-Formylglutathione + H2O <=> Formate + Glutathione (R00527, EC 3.1.2.12). Catalysed by S-formylglutathione hydrolase: fghA (U0021_07305).
5-Oxoproline <=> L-Glutamate. ATP + 5-Oxoproline + 2 H2O <=> ADP + Orthophosphate + L-Glutamate (R00251, EC 3.5.2.9). Catalysed by 5-oxoprolinase (ATP-hydrolysing) subunit A: pxpA (U0021_00185); 5-oxoprolinase (ATP-hydrolysing) subunit B: pxpB (U0021_00175); 5-oxoprolinase (ATP-hydrolysing) subunit C: U0021_00180.
4-Aminobutyraldehyde <=> 4-Aminobutanoate. 4-Aminobutyraldehyde + NADP+ + H2O <=> 4-Aminobutanoate + NADPH + H+ (R01986, EC 1.2.1.3). Catalysed by aldehyde dehydrogenase (NAD+): U0021_09125.
4-Aminobutyraldehyde <=> 4-Aminobutanoate. 4-Aminobutyraldehyde + NAD+ + H2O <=> 4-Aminobutanoate + NADH + H+ (R02549, EC 1.2.1.3). Catalysed by aldehyde dehydrogenase (NAD+): U0021_09125.
3,4-Dihydroxymandelaldehyde <=> 3,4-Dihydroxyphenylethyleneglycol. 3,4-Dihydroxyphenylethyleneglycol + NAD+ <=> 3,4-Dihydroxymandelaldehyde + NADH + H+ (R04880, EC 1.1.1.1). Catalysed by S-(hydroxymethyl)glutathione dehydrogenase / alcohol dehydrogenase: U0021_07300; alcohol dehydrogenase: U0021_03605.
L-Glutamate 5-semialdehyde <=> L-Glutamate. L-Glutamate 5-semialdehyde + NAD+ + H2O <=> L-Glutamate + NADH + H+ (R00245, EC 1.2.1.88). Catalysed by RHH-type transcriptional regulator, proline utilization regulon repressor / proline dehydrogenase / delta 1-pyrroline-5-carboxylate dehydrogenase: putA.
sn-Glycerol 3-phosphate <=> Glycerone phosphate. sn-Glycerol 3-phosphate + NAD+ <=> Glycerone phosphate + NADH + H+ (R00842, EC 1.1.1.94). Catalysed by glycerol-3-phosphate dehydrogenase (NAD(P)+): U0021_09590.
sn-Glycerol 3-phosphate <=> Glycerone phosphate. sn-Glycerol 3-phosphate + NADP+ <=> Glycerone phosphate + NADPH + H+ (R00844, EC 1.1.1.94). Catalysed by glycerol-3-phosphate dehydrogenase (NAD(P)+): U0021_09590.
CDP-diacylglycerol <=> Phosphatidylglycerophosphate. CDP-diacylglycerol + sn-Glycerol 3-phosphate <=> CMP + Phosphatidylglycerophosphate (R01801, EC 2.7.8.5). Catalysed by CDP-diacylglycerol---glycerol-3-phosphate 3-phosphatidyltransferase: pgsA (U0021_03640).
D-Glucose 6-phosphate <=> D-Fructose 6-phosphate (R00771, EC 5.3.1.9). Catalysed by glucose-6-phosphate isomerase: pgi.
Glutathione <=> Cys-Gly. Glutathione + H2O <=> Cys-Gly + L-Glutamate (R00494, EC 3.4.19.13). Catalysed by gamma-glutamyltranspeptidase / glutathione hydrolase: ggt (U0021_05145), ggt (U0021_08065).
Cys-Gly <=> Glycine + L-Cysteine. Cys-Gly + H2O <=> L-Cysteine + Glycine (R00899, EC 3.4.11.2). Catalysed by aminopeptidase N: pepN (U0021_02345).
Glutathione <=> (5-L-Glutamyl)-L-amino acid. Glutathione + L-Amino acid <=> Cys-Gly + (5-L-Glutamyl)-L-amino acid (R01262, EC 2.3.2.2). Catalysed by gamma-glutamyltranspeptidase / glutathione hydrolase: ggt.
R-S-Glutathione <=> R-S-Cysteinylglycine. R-S-Glutathione + H2O <=> R-S-Cysteinylglycine + L-Glutamate (R03916, EC 2.3.2.2). Catalysed by gamma-glutamyltranspeptidase / glutathione hydrolase: ggt.
R-S-Cysteinylglycine <=> S-Substituted L-cysteine. R-S-Cysteinylglycine + H2O <=> S-Substituted L-cysteine + Glycine (R04951, EC 3.4.11.2). Catalysed by aminopeptidase N: pepN.
Glutathione disulfide <=> Glutathione. 2 Glutathione + NADP+ <=> Glutathione disulfide + NADPH + H+ (R00115, EC 1.8.1.7). Catalysed by glutathione reductase (NADPH): gorA (U0021_06310).
ITP <=> IMP. ITP + H2O <=> IMP + Diphosphate (R00720, EC 3.6.1.66). Catalysed by XTP/dITP diphosphohydrolase: rdgB; nucleoside triphosphate diphosphatase: mazG.
ITP <=> IDP. ATP + IDP <=> ADP + ITP (R00722, EC 2.7.4.6). Catalysed by nucleoside-diphosphate kinase: ndk.
Ethanol <=> Acetaldehyde. Ethanol + NAD+ <=> Acetaldehyde + NADH + H+ (R00754, EC 1.1.1.1). Catalysed by S-(hydroxymethyl)glutathione dehydrogenase / alcohol dehydrogenase: U0021_07300; alcohol dehydrogenase: U0021_03605.
Pyridoxal <=> Pyridoxamine. Pyridoxamine + H2O + Oxygen <=> Pyridoxal + Ammonia + Hydrogen peroxide (R01710, EC 1.4.3.5). Catalysed by pyridoxamine 5'-phosphate oxidase: pdxH.
Pyridoxal <=> Pyridoxine. Pyridoxine + Oxygen <=> Pyridoxal + Hydrogen peroxide (R01711, EC 1.4.3.5). Catalysed by pyridoxamine 5'-phosphate oxidase: pdxH.
(R)-S-Lactoylglutathione <=> (R)-Lactate. (R)-S-Lactoylglutathione + H2O <=> Glutathione + (R)-Lactate (R01736, EC 3.1.2.6). Catalysed by hydroxyacylglutathione hydrolase: gloB (U0021_01470).
Imidazole-4-acetaldehyde <=> Imidazole-4-acetate. Imidazole-4-acetaldehyde + NAD+ + H2O <=> Imidazole-4-acetate + NADH + H+ (R04065, EC 1.2.1.3). Catalysed by aldehyde dehydrogenase (NAD+): U0021_09125.
Nicotinamide D-ribonucleotide <=> NAD+. NAD+ + H2O <=> AMP + Nicotinamide D-ribonucleotide (R00103, EC 3.6.1.22, 3.6.1.9). Catalysed by NAD+ diphosphatase: nudC; nucleoside triphosphate diphosphatase: mazG.
Nicotinamide D-ribonucleotide <=> NAD+. ATP + Nicotinamide D-ribonucleotide <=> Diphosphate + NAD+ (R00137, EC 2.7.7.1, 2.7.7.18). Catalysed by nicotinate-nucleotide adenylyltransferase: nadD; HTH-type transcriptional regulator, transcriptional repressor of NAD biosynthesis genes: nadR; bifunctional NMN adenylyltransferase/nudix hydrolase: U0021_03675.
Nicotinamide-beta-riboside <=> Nicotinamide D-ribonucleotide. ATP + Nicotinamide-beta-riboside <=> ADP + Nicotinamide D-ribonucleotide (R02324, EC 2.7.1.22). Catalysed by HTH-type transcriptional regulator, transcriptional repressor of NAD biosynthesis genes: nadR.
(R)-S-Lactoylglutathione <=> Methylglyoxal. (R)-S-Lactoylglutathione <=> Glutathione + Methylglyoxal (R02530, EC 4.4.1.5). Catalysed by lactoylglutathione lyase: gloA (U0021_02640).
beta-D-Fructose 6-phosphate <=> alpha-D-Glucose 6-phosphate. alpha-D-Glucose 6-phosphate <=> beta-D-Fructose 6-phosphate (R02740, EC 5.3.1.9). Catalysed by glucose-6-phosphate isomerase: pgi.
3-Oxoacyl-[acyl-carrier protein] <=> (3R)-3-Hydroxyacyl-[acyl-carrier protein]. (3R)-3-Hydroxyacyl-[acyl-carrier protein] + NADP+ <=> 3-Oxoacyl-[acyl-carrier protein] + NADPH + H+ (R02767, EC 1.1.1.100). Catalysed by 3-oxoacyl-[acyl-carrier protein] reductase: U0021_07385.
(3R)-3-Hydroxyacyl-[acyl-carrier protein] <=> trans-2,3-Dehydroacyl-[acyl-carrier protein]. (3R)-3-Hydroxyacyl-[acyl-carrier protein] <=> trans-2,3-Dehydroacyl-[acyl-carrier protein] + H2O (R10208, EC 4.2.1.59). Catalysed by 3-hydroxyacyl-[acyl-carrier-protein] dehydratase: fabZ.
UDP-N-acetylmuramoyl-L-alanine <=> UDP-N-acetylmuramoyl-L-alanyl-D-glutamate. ATP + UDP-N-acetylmuramoyl-L-alanine + D-Glutamate <=> ADP + Orthophosphate + UDP-N-acetylmuramoyl-L-alanyl-D-glutamate (R02783, EC 6.3.2.9). Catalysed by UDP-N-acetylmuramoylalanine--D-glutamate ligase: murD (U0021_03090).
UDPMurNAc(oyl-L-Ala-D-gamma-Glu-L-Lys-D-Ala-D-Ala) <=> MurAc(oyl-L-Ala-D-gamma-Glu-L-Lys-D-Ala-D-Ala)-diphospho-undecaprenol. UDPMurNAc(oyl-L-Ala-D-gamma-Glu-L-Lys-D-Ala-D-Ala) + di-trans,poly-cis-Undecaprenyl phosphate <=> UMP + MurAc(oyl-L-Ala-D-gamma-Glu-L-Lys-D-Ala-D-Ala)-diphospho-undecaprenol (R05629, EC 2.7.8.13). Catalysed by phospho-N-acetylmuramoyl-pentapeptide-transferase: mraY.
MurAc(oyl-L-Ala-D-gamma-Glu-L-Lys-D-Ala-D-Ala)-diphospho-undecaprenol <=> Undecaprenyl-diphospho-N-acetylmuramoyl-(N-acetylglucosamine)-L-alanyl-gamma-D-glutamyl-L-lysyl-D-alanyl-D-alanine. MurAc(oyl-L-Ala-D-gamma-Glu-L-Lys-D-Ala-D-Ala)-diphospho-undecaprenol + UDP-N-acetyl-alpha-D-glucosamine <=> Undecaprenyl-diphospho-N-acetylmuramoyl-(N-acetylglucosamine)-L-alanyl-gamma-D-glutamyl-L-lysyl-D-alanyl-D-alanine + UDP (R05662, EC 2.4.1.227). Catalysed by UDP-N-acetylglucosamine--N-acetylmuramyl-(pentapeptide) pyrophosphoryl-undecaprenol N-acetylglucosamine transferase: murG.
XTP <=> Xanthosine 5'-phosphate. XTP + H2O <=> Xanthosine 5'-phosphate + Diphosphate (R02720, EC 3.6.1.66). Catalysed by XTP/dITP diphosphohydrolase: rdgB.
UDP-N-acetylmuramoyl-L-alanine <=> UDP-N-acetylmuramate. ATP + UDP-N-acetylmuramate + L-Alanine <=> ADP + Orthophosphate + UDP-N-acetylmuramoyl-L-alanine (R03193, EC 6.3.2.8). Catalysed by UDP-N-acetylmuramate--alanine ligase: murC (U0021_06395).
4-Trimethylammoniobutanal <=> 4-Trimethylammoniobutanoate. 4-Trimethylammoniobutanal + NAD+ + H2O <=> 4-Trimethylammoniobutanoate + NADH + H+ (R03283, EC 1.2.1.3). Catalysed by aldehyde dehydrogenase (NAD+): U0021_09125.
2-Carboxy-2,5-dihydro-5-oxofuran-2-acetate <=> 2-Oxo-2,3-dihydrofuran-5-acetate. 2-Carboxy-2,5-dihydro-5-oxofuran-2-acetate <=> 2-Oxo-2,3-dihydrofuran-5-acetate + CO2 (R03470, EC 4.1.1.44). Catalysed by 4-carboxymuconolactone decarboxylase: U0021_03800.
Carbamate <=> Carbamoyl phosphate. ATP + Carbamate <=> ADP + Carbamoyl phosphate (R01395, EC 6.3.5.5). Catalysed by carbamoyl-phosphate synthase large subunit: carB; carbamoyl-phosphate synthase small subunit: carA.
Phylloquinone <=> Phylloquinol. Phylloquinone + NADH + H+ <=> Phylloquinol + NAD+ (R03816, EC 1.6.5.2). Catalysed by NAD(P)H dehydrogenase (quinone): wrbA, U0021_09730.
Glutaminyl-tRNA <=> L-Glutamyl-tRNA(Gln). Glutaminyl-tRNA + L-Glutamate + Orthophosphate + ADP <=> L-Glutamyl-tRNA(Gln) + L-Glutamine + ATP + H2O (R03905, EC 6.3.5.7). Catalysed by aspartyl-tRNA(Asn)/glutamyl-tRNA(Gln) amidotransferase subunit A: gatA (U0021_03370); aspartyl-tRNA(Asn)/glutamyl-tRNA(Gln) amidotransferase subunit B: gatB (U0021_03380); aspartyl-tRNA(Asn)/glutamyl-tRNA(Gln) amidotransferase subunit C: gatC (U0021_03360).
3-Hydroxyisovaleryl-CoA <=> 3-Methylcrotonyl-CoA. 3-Hydroxyisovaleryl-CoA <=> 3-Methylcrotonyl-CoA + H2O (R04137, EC 4.2.1.17). Catalysed by 3-hydroxyacyl-CoA dehydrogenase / enoyl-CoA hydratase / 3-hydroxybutyryl-CoA epimerase / enoyl-CoA isomerase: fadB.
(2S,3S)-3-Hydroxy-2-methylbutanoyl-CoA <=> 2-Methylacetoacetyl-CoA. (2S,3S)-3-Hydroxy-2-methylbutanoyl-CoA + NAD+ <=> 2-Methylacetoacetyl-CoA + NADH + H+ (R04203, EC 1.1.1.35). Catalysed by 3-hydroxyacyl-CoA dehydrogenase / enoyl-CoA hydratase / 3-hydroxybutyryl-CoA epimerase / enoyl-CoA isomerase: fadB.
(2S,3S)-3-Hydroxy-2-methylbutanoyl-CoA <=> 2-Methylbut-2-enoyl-CoA. (2S,3S)-3-Hydroxy-2-methylbutanoyl-CoA <=> 2-Methylbut-2-enoyl-CoA + H2O (R04204, EC 4.2.1.17). Catalysed by 3-hydroxyacyl-CoA dehydrogenase / enoyl-CoA hydratase / 3-hydroxybutyryl-CoA epimerase / enoyl-CoA isomerase: fadB.
5-Hydroxyindoleacetaldehyde <=> 5-Hydroxyindoleacetate. 5-Hydroxyindoleacetaldehyde + NAD+ + H2O <=> 5-Hydroxyindoleacetate + H+ + NADH (R04903, EC 1.2.1.3). Catalysed by aldehyde dehydrogenase (NAD+): U0021_09125.
Selenohomocysteine <=> L-Selenomethionine. Selenohomocysteine + 5-Methyltetrahydropteroyltri-L-glutamate <=> L-Selenomethionine + Tetrahydropteroyltri-L-glutamate (R09365, EC 2.1.1.13). Catalysed by 5-methyltetrahydrofolate--homocysteine methyltransferase: metH.
L-Selenomethionine <=> Selenomethionyl-tRNA(Met). ATP + L-Selenomethionine + tRNA(Met) <=> AMP + Diphosphate + Selenomethionyl-tRNA(Met) (R04773, EC 6.1.1.10). Catalysed by methionyl-tRNA synthetase: metG (U0021_02480).
trans-3-Chloroacrylic acid <=> trans-3-Chloroallyl aldehyde. trans-3-Chloroallyl aldehyde + H2O <=> trans-3-Chloroacrylic acid + 2 H+ (R05237, EC 1.2.1.3). Catalysed by aldehyde dehydrogenase (NAD+): U0021_09125.
trans-3-Chloroallyl aldehyde <=> trans-3-Chloro-2-propene-1-ol. trans-3-Chloro-2-propene-1-ol + NAD+ <=> trans-3-Chloroallyl aldehyde + NADH + H+ (R05233, EC 1.1.1.1). Catalysed by S-(hydroxymethyl)glutathione dehydrogenase / alcohol dehydrogenase: U0021_07300; alcohol dehydrogenase: U0021_03605.
cis-3-Chloroacrylic acid <=> cis-3-Chloroallyl aldehyde. cis-3-Chloroallyl aldehyde + H2O <=> cis-3-Chloroacrylic acid + 2 H+ (R05238, EC 1.2.1.3). Catalysed by aldehyde dehydrogenase (NAD+): U0021_09125.
cis-3-Chloroallyl aldehyde <=> cis-3-Chloro-2-propene-1-ol. cis-3-Chloro-2-propene-1-ol + NAD+ <=> cis-3-Chloroallyl aldehyde + NADH + H+ (R05234, EC 1.1.1.1). Catalysed by S-(hydroxymethyl)glutathione dehydrogenase / alcohol dehydrogenase: U0021_07300; alcohol dehydrogenase: U0021_03605.
Chloroacetic acid <=> Chloroacetaldehyde. Chloroacetaldehyde + NAD+ + H2O <=> Chloroacetic acid + NADH + H+ (R05286, EC 1.2.1.3). Catalysed by aldehyde dehydrogenase (NAD+): U0021_09125.
2-Chloromaleylacetate <=> 2-Maleylacetate. 2-Chloromaleylacetate + NADH <=> 2-Maleylacetate + NAD+ + Cl- (R05355, EC 1.3.1.32). Catalysed by maleylacetate reductase: U0021_02330.
4-Chlorophenol <=> 4-Chlorocatechol. 4-Chlorophenol + Oxygen + NADPH + H+ <=> 4-Chlorocatechol + NADP+ + H2O (R05441, EC 1.14.13.20). Catalysed by 2,4-dichlorophenol 6-monooxygenase: U0021_02310.
L-Allothreonine <=> Glycine. L-Allothreonine <=> Glycine + Acetaldehyde (R06171, EC 4.1.2.48). Catalysed by threonine aldolase: U0021_02730.
4-Fluorocatechol <=> 3-Fluoro-cis,cis-muconate. 4-Fluorocatechol + Oxygen <=> 3-Fluoro-cis,cis-muconate (R08115, EC 1.13.11.1). Catalysed by catechol 1,2-dioxygenase: catA.
3-Fluoro-cis,cis-muconate <=> 4-Fluoromuconolactone (R08116, EC 5.5.1.1). Catalysed by muconate cycloisomerase: U0021_08340.
L-Allothreonine <=> L-2-Amino-3-oxobutanoic acid. L-Allothreonine + NADP+ <=> L-2-Amino-3-oxobutanoic acid + NADPH + H+ (R10851, EC 1.1.1.381). Catalysed by 3-hydroxy acid dehydrogenase / malonic semialdehyde reductase: U0021_02595.
(S)-2-Aminobutanoate <=> 2-Oxobutanoate. (S)-2-Aminobutanoate + 2-Oxoglutarate <=> 2-Oxobutanoate + L-Glutamate (R10991, EC 2.6.1.42). Catalysed by branched-chain amino acid aminotransferase: U0021_01125.
(S)-2-Aminobutanoate <=> gamma-L-Glutamyl-L-2-aminobutyrate. ATP + L-Glutamate + (S)-2-Aminobutanoate <=> ADP + Orthophosphate + gamma-L-Glutamyl-L-2-aminobutyrate (R10993, EC 6.3.2.2). Catalysed by glutamate---cysteine ligase: gshA.
gamma-L-Glutamyl-L-2-aminobutyrate <=> Ophthalmate. ATP + gamma-L-Glutamyl-L-2-aminobutyrate + Glycine <=> ADP + Orthophosphate + Ophthalmate (R10994, EC 6.3.2.3). Catalysed by glutathione synthase: gshB.
Acyl-[acyl-carrier protein] + Malonyl-[acyl-carrier protein] <=> 3-Oxoacyl-[acyl-carrier protein] + CO2 + Acyl-carrier protein (R02768, EC 2.3.1.179). Catalysed by 3-oxoacyl-[acyl-carrier-protein] synthase II: fabF.

Other genes on the map
ccoN (U0021_02025): cytochrome c oxidase cbb3-type subunit I [K00404; EC 7.1.1.9]
ccoO (U0021_02020): cytochrome c oxidase cbb3-type subunit II [K00405]
ccoP (U0021_02010): cytochrome c oxidase cbb3-type subunit III [K00406]
U0021_02015: cbb3-type cytochrome c oxidase subunit 3 [K00407]
petA (U0021_02195): ubiquinol-cytochrome c reductase iron-sulfur subunit [K00411; EC 7.1.1.8]
cydX (U0021_07880): cytochrome bd-I ubiquinol oxidase subunit X [K00424; EC 7.1.1.7]
atpB (U0021_06930): F-type H+-transporting ATPase subunit a [K02108]
atpE (U0021_06935): F-type H+-transporting ATPase subunit c [K02110]
atpA (U0021_06950): F-type H+/Na+-transporting ATPase subunit alpha [K02111; EC 7.1.2.2, 7.2.2.1]
atpD (U0021_06960): F-type H+/Na+-transporting ATPase subunit beta [K02112; EC 7.1.2.2, 7.2.2.1]
atpG (U0021_06955): F-type H+-transporting ATPase subunit gamma [K02115]
U0021_04240: penicillin-binding protein 2 [K03587; EC 3.4.16.4]
mtgA (U0021_01235): peptidoglycan glycosyltransferase [K03814; EC 2.4.99.28]
mrcB (U0021_08160): penicillin-binding protein 1B [K05365; EC 2.4.99.28, 3.4.16.4]

This pathway is Metabolic pathways - Moraxella canis.
KEGG pathway mcah01100

Modules complete in this genome
Valine/isoleucine biosynthesis, pyruvate => valine / 2-oxobutanoate => isoleucine (M00019)
Serine biosynthesis, glycerate-3P => serine (M00020)
Cysteine biosynthesis, serine => cysteine (M00021)
Shikimate pathway, phosphoenolpyruvate + erythrose-4P => chorismate (M00022)
Tryptophan biosynthesis, chorismate => tryptophan (M00023)
Phenylalanine biosynthesis, chorismate => phenylpyruvate => phenylalanine (M00024)
Histidine biosynthesis, PRPP => histidine (M00026)
Ornithine biosynthesis, glutamate => ornithine (M00028)
De novo purine biosynthesis, PRPP + glutamine => IMP (M00048)
Adenine ribonucleotide biosynthesis, IMP => ADP,ATP (M00049)
Guanine ribonucleotide biosynthesis, IMP => GDP,GTP (M00050)
Cytochrome c oxidase, cbb3-type (M00156)
Deoxyribonucleotide biosynthesis, ADP/GDP/CDP/UDP => dATP/dGTP/dCTP/dUTP (M00053)
Tyrosine biosynthesis, chorismate => arogenate => tyrosine (M00040)
beta-Oxidation, acyl-CoA synthesis (M00086)
CMP-KDO biosynthesis, ribulose-5P => CMP-KDO (M00063)
Histidine degradation, histidine => N-formiminoglutamate => glutamate (M00045)
NADH:quinone oxidoreductase, prokaryotes (M00144)
Succinate dehydrogenase, prokaryotes (M00149)
Citrate cycle, first carbon oxidation, oxaloacetate => 2-oxoglutarate (M00010)
Citrate cycle, second carbon oxidation, 2-oxoglutarate => oxaloacetate (M00011)
Glyoxylate cycle (M00012)
Gluconeogenesis, oxaloacetate => fructose-6P (M00003)
Glutathione biosynthesis, glutamate => glutathione (M00118)
Pentose phosphate pathway, non-oxidative phase, fructose-6P => ribose-5P (M00007)
Proline biosynthesis, glutamate => proline (M00015)
Lysine biosynthesis, succinyl-DAP pathway, aspartate => lysine (M00016)
Coenzyme A biosynthesis, pantothenate => CoA (M00120)
Heme biosynthesis, plants and bacteria, glutamate => heme (M00121)
Biotin biosynthesis, pimeloyl-ACP/CoA => biotin (M00123)
Cytochrome bc1 complex respiratory unit (M00151)
Benzene degradation, benzene => catechol (M00548)
Betaine biosynthesis, choline => betaine (M00555)
Glycine cleavage system (M00621)
Catechol ortho-cleavage, catechol => 3-oxoadipate (M00568)
Isoleucine biosynthesis, threonine => 2-oxobutanoate => isoleucine (M00570)
F-type ATPase, prokaryotes and chloroplasts (M00157)
Phosphate acetyltransferase-acetate kinase pathway, acetyl-CoA => acetate (M00579)
Leucine biosynthesis, 2-oxoisovalerate => 2-oxoisocaproate (M00432)
Fatty acid biosynthesis, elongation (M00083)
Pyruvate oxidation, pyruvate => acetyl-CoA (M00307)
Phosphatidylethanolamine (PE) biosynthesis, PA => PS => PE (M00093)
Arginine biosynthesis, ornithine => arginine (M00844)
Lipoic acid biosynthesis, plants and bacteria, octanoyl-ACP => dihydrolipoyl-E2/H (M00881)
Pyrimidine deoxyribonucleotide biosynthesis, UDP => dTTP (M00938)
Proline degradation, proline => glutamate (M00970)
UDP-GlcNAc biosynthesis, prokaryotes, Fru-6P => UDP-GlcNAc (M00909)
UDP-MurNAc biosynthesis, Fru-6P => UDP-MurNAc (M00995)
PreQ1 biosynthesis, GTP => 7-Aminomethyl-7-deazaguanine (M00988)
UDP-ManNAcA biosynthesis, UDP-GlcNAc => UDP-ManNAcA (M01014)
UDP-MurNAc biosynthesis, anhMurNAc => UDP-MurNAc (M00996)
Methylcitrate cycle (M00982)
